Inositol phosphate metabolism in Thermococcus onnurineus (strain NA1)
Subsystem of Path2Models BMID000000140917, a genome-scale metabolic model of Thermococcus onnurineus (strain NA1). It holds 5 reactions and 6 genes.
The model assigns no subsystems; reactions are grouped by the KEGG pathway of their KEGG reaction, so a group may be only a fragment of its pathway. Arrows are two-way because the pipeline did not curate directions.

- glycerone phosphate <-> D-glyceraldehyde 3-phosphate in the intracellular. D-glyceraldehyde-3-phosphate aldose-ketose-isomerase (EC 5.3.1.1), encoded by tpiA or MetaCyc_GC7X_1689_MONOMER.
- beta-D-glucose 6-phosphate(2-) <-> 1D-myo-inositol 3-phosphate(2-) in the intracellular. 1D-myo-inositol-3-phosphate lyase (isomerizing) (EC 5.5.1.4), encoded by TON_RS06320 or MetaCyc_GC7X_1282_MONOMER.
- H2O + 1D-myo-inositol 3-phosphate(2-) <-> myo-inositol + phosphate in the intracellular. 1D-myo-Inositol 3-phosphate phosphohydrolase (EC 3.1.3.25), encoded by TON_RS05350 or MetaCyc_GC7X_1077_MONOMER.
- H2O + 1D-myo-inositol 4-phosphate(2-) <-> myo-inositol + phosphate in the intracellular. 1D-myo-Inositol 4-phosphate phosphohydrolase (EC 3.1.3.25), encoded by TON_RS05350.
- H2O + 1D-myo-inositol 1-phosphate(2-) <-> myo-inositol + phosphate in the intracellular. 1D-myo-Inositol 1-phosphate phosphohydrolase (EC 3.1.3.25), encoded by TON_RS05350.